Pathway: Nucleotide metabolism - Affinundibacterium cyanobacteriorum
KEGG pathway ucy01232
Organism: Affinundibacterium cyanobacteriorum (Prokaryotes > Bacteria > Betaproteobacteria > Affinundibacterium)
The steps and any description are KEGG's general ones. This genome's genes are matched to them by orthology.
Only part of this genome's gene assignments is listed here.
Class: Pathway map

Guanine ribonucleotide biosynthesis, IMP => GDP,GTP (module M00050, complete in this genome):
1. IMP => Xanthosine 5'-phosphate. IMP + NAD+ + H2O <=> Xanthosine 5'-phosphate + NADH + H+ (R01130, EC 1.1.1.205). Catalysed by IMP dehydrogenase: guaB (RF679_09680).
2. Xanthosine 5'-phosphate => GMP. ATP + Xanthosine 5'-phosphate + Ammonia <=> AMP + Diphosphate + GMP (R01230, EC 6.3.5.2). Catalysed by GMP synthase (glutamine-hydrolysing): guaA (RF679_09670). Alternatively: ATP + Xanthosine 5'-phosphate + L-Glutamine + H2O <=> AMP + Diphosphate + GMP + L-Glutamate (R01231, EC 6.3.5.2). Catalysed by GMP synthase (glutamine-hydrolysing): guaA.
3. GMP <=> GDP. ATP + GMP <=> ADP + GDP (R00332, EC 2.7.4.8). Catalysed by guanylate kinase: gmk (RF679_08140).
4. GDP <=> GTP. ATP + GDP <=> ADP + GTP (R00330, EC 2.7.4.6). Catalysed by nucleoside-diphosphate kinase: ndk (RF679_08415).

Pyrimidine deoxyribonucleotide biosynthesis, UDP => dTTP (module M00938, complete in this genome):
1. UDP <=> dUDP. Reaction R02018.
2. dUDP <=> dUTP. ATP + dUDP <=> ADP + dUTP (R02331, EC 2.7.4.6). Catalysed by nucleoside-diphosphate kinase: ndk.
3. dUTP => dUMP. dUTP + H2O <=> dUMP + Diphosphate (R02100, EC 3.6.1.23). Catalysed by dUTP diphosphatase: dut (RF679_06105).
4. dUMP => dTMP. Reaction R02101 or R06613.
5. dTMP => dTDP. ATP + dTMP <=> ADP + dTDP (R02094, EC 2.7.4.9). Catalysed by dTMP kinase: tmk (RF679_09500).
6. dTDP <=> dTTP. ATP + dTDP <=> ADP + dTTP (R02093, EC 2.7.4.6). Catalysed by nucleoside-diphosphate kinase: ndk.

Adenine ribonucleotide biosynthesis, IMP => ADP,ATP (module M00049, complete in this genome):
1. IMP => N6-(1,2-Dicarboxyethyl)-AMP. Reaction R01135.
2. N6-(1,2-Dicarboxyethyl)-AMP => AMP. N6-(1,2-Dicarboxyethyl)-AMP <=> Fumarate + AMP (R01083, EC 4.3.2.2). Catalysed by adenylosuccinate lyase: purB (RF679_15060).
3. AMP <=> ADP. ATP + AMP <=> 2 ADP (R00127, EC 2.7.4.3). Catalysed by adenylate kinase: adk (RF679_12925).
4. ADP <=> ATP. ATP + NDP <=> ADP + Nucleoside triphosphate (R00331, EC 2.7.4.6). Catalysed by nucleoside-diphosphate kinase: ndk.

Deoxyribonucleotide biosynthesis, ADP/GDP/CDP/UDP => dATP/dGTP/dCTP/dUTP (module M00053, partly present):
1. ADP => dADP. Reaction R02017.
2. dADP <=> dATP. ATP + dADP <=> ADP + dATP (R01137, EC 2.7.4.6). Catalysed by nucleoside-diphosphate kinase: ndk.
3. New starting compound: GDP => dGDP. Reaction R02019.
4. dGDP <=> dGTP. ATP + dGDP <=> ADP + dGTP (R01857, EC 2.7.4.6). Catalysed by nucleoside-diphosphate kinase: ndk.
5. New starting compound: CDP => dCDP. Reaction R02024.
6. dCDP <=> dCTP. ATP + dCDP <=> ADP + dCTP (R02326, EC 2.7.4.6). Catalysed by nucleoside-diphosphate kinase: ndk.
7. New starting compound: UDP <=> dUDP. Reaction R02018.
8. dUDP <=> dUTP. Reaction R02331 (ndk), as in step 2 of module M00938.

Adenine ribonucleotide degradation, AMP => Urate (module M00958, partly present):
1. AMP => IMP. Reaction R00181.
2. IMP => Inosine. IMP + H2O <=> Inosine + Orthophosphate (R01126, EC 3.1.3.5). Catalysed by 5'/3'-nucleotidase: surE (RF679_10465).
3. From the substrate of step 1: AMP => Adenosine. AMP + H2O <=> Adenosine + Orthophosphate (R00183, EC 3.1.3.5). Catalysed by 5'/3'-nucleotidase: surE.
4. Adenosine => Inosine. Adenosine + H2O <=> Inosine + Ammonia (R01560, EC 3.5.4.4). Catalysed by purine-nucleoside/S-methyl-5'-thioadenosine phosphorylase / adenosine deaminase: pgeF (RF679_09855).
5. Inosine <=> Hypoxanthine. Inosine + Orthophosphate <=> Hypoxanthine + alpha-D-Ribose 1-phosphate (R01863, EC 2.4.2.1). Catalysed by purine-nucleoside/S-methyl-5'-thioadenosine phosphorylase / adenosine deaminase: pgeF.
6. Hypoxanthine => Xanthine. Reaction R01768 or R01769.
7. Xanthine => Urate. Reaction R02103 or R02107.

Pyrimidine ribonucleotide biosynthesis, UMP => UDP/UTP,CDP/CTP (module M00052, partly present):
1. UMP <=> UDP. ATP + UMP <=> ADP + UDP (R00158, EC 2.7.4.22). Catalysed by uridylate kinase: pyrH (RF679_09185).
2. UDP <=> UTP. ATP + UDP <=> ADP + UTP (R00156, EC 2.7.4.6). Catalysed by nucleoside-diphosphate kinase: ndk.
3. UTP => CTP. Reaction R00571 or R00573.
4. CTP <=> CDP. ATP + CDP <=> ADP + CTP (R00570, EC 2.7.4.6). Catalysed by nucleoside-diphosphate kinase: ndk.

Guanine ribonucleotide degradation, GMP => Urate (module M00959, partly present):
1. GMP => Guanosine. GMP + H2O <=> Guanosine + Orthophosphate (R01227, EC 3.1.3.5). Catalysed by 5'/3'-nucleotidase: surE.
2. Guanosine <=> Guanine. Guanosine + Orthophosphate <=> Guanine + alpha-D-Ribose 1-phosphate (R02147, EC 2.4.2.1). Catalysed by purine-nucleoside/S-methyl-5'-thioadenosine phosphorylase / adenosine deaminase: pgeF.
3. Guanine => Xanthine. Reaction R01676.
4. Xanthine => Urate. Reaction R02103 or R02107.

Further reactions:
  AMP => Adenine. AMP + H2O <=> Adenine + D-Ribose 5-phosphate (R00182, EC 3.2.2.4). Catalysed by pyrimidine/purine-5'-nucleotide nucleosidase: ppnN (RF679_10440).
  dGMP => Deoxyguanosine. dGMP + H2O <=> Deoxyguanosine + Orthophosphate (R01968, EC 3.1.3.5). Catalysed by 5'/3'-nucleotidase: surE.
  dGMP <=> dGDP. ATP + dGMP <=> ADP + dGDP (R02090, EC 2.7.4.8). Catalysed by guanylate kinase: gmk.
  CMP => Cytosine. CMP + H2O <=> Cytosine + D-Ribose 5-phosphate (R00510, EC 3.2.2.10). Catalysed by pyrimidine/purine-5'-nucleotide nucleosidase: ppnN.
  UMP => Uridine. UMP + H2O <=> Uridine + Orthophosphate (R00963, EC 3.1.3.5). Catalysed by 5'/3'-nucleotidase: surE.
  UMP => Uracil. UMP + H2O <=> Uracil + D-Ribose 5-phosphate (R12955, EC 3.2.2.10). Catalysed by pyrimidine/purine-5'-nucleotide nucleosidase: ppnN.
  CMP => Cytidine. CMP + H2O <=> Cytidine + Orthophosphate (R00511, EC 3.1.3.5). Catalysed by 5'/3'-nucleotidase: surE.
  CMP <=> CDP. ATP + CMP <=> ADP + CDP (R00512, EC 2.7.4.25). Catalysed by CMP/dCMP kinase: cmk (RF679_12085).
  Cytidine => Uridine. Cytidine + H2O <=> Uridine + Ammonia (R01878, EC 3.5.4.5). Catalysed by cytidine deaminase: cdd (RF679_03805).
  dUMP => dUDP. ATP + dUMP <=> ADP + dUDP (R02098, EC 2.7.4.9). Catalysed by dTMP kinase: tmk.
  dUMP => Deoxyuridine. dUMP + H2O <=> Deoxyuridine + Orthophosphate (R02102, EC 3.1.3.5). Catalysed by 5'/3'-nucleotidase: surE.
  dCMP => Deoxycytidine. dCMP + H2O <=> Deoxycytidine + Orthophosphate (R01664, EC 3.1.3.5). Catalysed by 5'/3'-nucleotidase: surE.
  dCMP <=> dCDP. ATP + dCMP <=> ADP + dCDP (R01665, EC 2.7.4.25). Catalysed by CMP/dCMP kinase: cmk.
  Deoxycytidine => Deoxyuridine. Deoxycytidine + H2O <=> Deoxyuridine + Ammonia (R02485, EC 3.5.4.5). Catalysed by cytidine deaminase: cdd.
  dCTP => dUTP. dCTP + H2O <=> dUTP + Ammonia (R02325, EC 3.5.4.13). Catalysed by dCTP deaminase: dcd (RF679_10405).
  dTMP => Thymidine. dTMP + H2O <=> Thymidine + Orthophosphate (R01569, EC 3.1.3.5). Catalysed by 5'/3'-nucleotidase: surE.
  dTMP => Thymine. dTMP + H2O <=> Thymine + 2-Deoxy-D-ribose 1-phosphate (R12956, EC 3.2.2.10). Catalysed by pyrimidine/purine-5'-nucleotide nucleosidase: ppnN.
  dTTP => dTMP. dTTP + H2O <=> dTMP + Diphosphate (R11323, EC 3.6.1.-). Catalysed by nucleoside triphosphate pyrophosphatase: RF679_04575.
  Adenosine <=> Adenine. Adenosine + Orthophosphate <=> Adenine + alpha-D-Ribose 1-phosphate (R01561, EC 2.4.2.1). Catalysed by purine-nucleoside/S-methyl-5'-thioadenosine phosphorylase / adenosine deaminase: pgeF.
  Xanthosine 5'-phosphate => Xanthosine. Xanthosine 5'-phosphate + H2O <=> Xanthosine + Orthophosphate (R02719, EC 3.1.3.5). Catalysed by 5'/3'-nucleotidase: surE.
  UTP => UMP. UTP + H2O <=> UMP + Diphosphate (R00662, EC 3.6.1.-). Catalysed by nucleoside triphosphate pyrophosphatase: RF679_04575.
  CTP => CMP. CTP + H2O <=> CMP + Diphosphate (R00515, EC 3.6.1.-). Catalysed by nucleoside triphosphate pyrophosphatase: RF679_04575.
  XTP => Xanthosine 5'-phosphate. XTP + H2O <=> Xanthosine 5'-phosphate + Diphosphate (R02720, EC 3.6.1.66). Catalysed by XTP/dITP diphosphohydrolase: rdgB (RF679_08165).
  dIDP <=> dITP. ATP + dIDP <=> ADP + dITP (R03530, EC 2.7.4.6). Catalysed by nucleoside-diphosphate kinase: ndk.
  dITP => 2'-Deoxyinosine 5'-phosphate. dITP + H2O <=> 2'-Deoxyinosine 5'-phosphate + Diphosphate (R03531, EC 3.6.1.66). Catalysed by XTP/dITP diphosphohydrolase: rdgB.
  2'-Deoxyinosine 5'-phosphate => Deoxyinosine. 2'-Deoxyinosine 5'-phosphate + H2O <=> Deoxyinosine + Orthophosphate (R12958, EC 3.1.3.5). Catalysed by 5'/3'-nucleotidase: surE.
  IDP <=> ITP. ATP + IDP <=> ADP + ITP (R00722, EC 2.7.4.6). Catalysed by nucleoside-diphosphate kinase: ndk.
  dAMP <=> dADP. ATP + dAMP <=> ADP + dADP (R01547, EC 2.7.4.3). Catalysed by adenylate kinase: adk.
  dAMP => Deoxyadenosine. dAMP + H2O <=> Deoxyadenosine + Orthophosphate (R02088, EC 3.1.3.5). Catalysed by 5'/3'-nucleotidase: surE.

Modules complete in this genome:
  Adenine ribonucleotide biosynthesis, IMP => ADP,ATP (M00049)
  Guanine ribonucleotide biosynthesis, IMP => GDP,GTP (M00050)
  Pyrimidine deoxyribonucleotide biosynthesis, UDP => dTTP (M00938)
